Desulfovibrio_11 (cgj-tang/MAMBO_MCMC_run), a genome-scale metabolic model of Nitratidesulfovibrio vulgaris str. Hildenborough: subsystems with one or two reactions
The model file names no subsystems; reactions are grouped by the subsystem or pathway that their identifiers have in BiGG, VMH, KEGG or MetaCyc, so a group may be only a fragment of its pathway.

Biosynthesis of siderophore group nonribosomal peptides
- H2O + Isochorismate => Pyruvate + 2,3-Dihydroxy-2,3-dihydrobenzoate in the cytosol_0. Isochorismate pyruvate-hydrolase (EC 3.3.2.1), encoded by fig|882.5.peg.2925.

Flavone and flavonol biosynthesis
- UDP-apiose + Cosmetin <=> UDP + Apiin in the cytosol_0. UDP apiose apigenin 7 O beta D glucoside 2 O beta D apiofuranosyltransferase (EC 2.4.2.25), encoded by fig|882.5.peg.683.

superpathway of purines degradation in plants
- H2O + H+ + Guanosine <=> NH3 + Xanthosine in the cytosol_0. Guanosine aminohydrolase (EC 3.5.4.15), encoded by fig|882.5.peg.111.

glycerol-3-phosphate to cytochrome bo oxidase electron transfer
- Glycerol-3-phosphate + Ubiquinone-8 => Glycerone-phosphate + Ubiquinol-8 in the cytosol_0. sn glycerol 3 phosphate ubiquinone 8 oxidoreductase (EC 1.1.5.3, 1.1.99.5), encoded by (fig|882.5.peg.1781) and (fig|882.5.peg.1782).
- Glycerol-3-phosphate + 2-Demethylmenaquinone 8 => Glycerone-phosphate + 2-Demethylmenaquinol 8 in the cytosol_0. anaerobic glycerol 3 phosphate dehydrogenase (EC 1.1.5.3, 1.1.99.5), encoded by (fig|882.5.peg.1781) and (fig|882.5.peg.1782).

Ethylbenzene degradation
- H2O + 2-Hydroxy-6-oxo-octa-2,4-dienoate <=> H+ + Propionate + Oxopent-4-enoate in the cytosol_0. 2-Hydroxy-6-oxo-octa-2,4-dienoate acylhydrolase (EC 3.7.1.-), encoded by fig|882.5.peg.2874.

(aminomethyl)phosphonate degradation
- H2O + PPi => 2 Phosphate + H+ in the cytosol_0. diphosphate phosphohydrolase (EC 3.6.1.1), encoded by fig|882.5.peg.1511.

Phosphonate and phosphinate metabolism
- CTP + Ciliatine <=> PPi + H+ + CMPciliatine in the cytosol_0. CTP:ethanolamine-phosphate cytidylyltransferase (EC 2.7.7.14), encoded by fig|882.5.peg.1796.

Carbon fixation pathways in prokaryotes
- (3S)-Citryl-CoA <=> Acetyl-CoA + Oxaloacetate + H+ in the cytosol_0. 3S citryl CoA oxaloacetate lyase acetyl CoA forming (EC 4.1.3.34), encoded by fig|882.5.peg.342.
- Fumarate + FADH2 => FAD + Succinate + H+ in the cytosol_0. Succinate:(acceptor) oxidoreductase (EC 1.3.99.1), encoded by unknown gene and ((fig|882.5.peg.2968) or (fig|882.5.peg.2418)) and (fig|882.5.peg.2967).

Sulfur metabolism
- APS + FADH2 => FAD + AMP + 2 H+ + Sulfite in the cytosol_0. AMP sulfite acceptor oxidoreductase adenosine 5 phosphosulfate forming (EC 1.8.99.2), encoded by ((fig|882.5.peg.2820) or (fig|882.5.peg.790)) and ((fig|882.5.peg.2821) or (fig|882.5.peg.791)).

glycerol degradation I
- Glycerol [cytosol_0] <=> Glycerol [extracellular_0]. glycerol transport in/out via diffusion reversible, encoded by fig|882.5.peg.2839.

citrate lyase activation
- ATP + Dephospho-CoA <=> Adenine + 2'-(5''-triphosphoribosyl)-3'-dephospho-CoA in the cytosol_0. ATP 3 dephospho CoA 5 triphosphoribosyltransferase (EC 2.4.2.52, 2.7.8.25), encoded by (fig|882.5.peg.1293) or (fig|882.5.peg.963).

Clavulanic acid biosynthesis
- L-Arginine + Glyceraldehyde3-phosphate <=> Phosphate + H+ + L-N2-(2-Carboxyethyl)arginine in the cytosol_0. rxn03762 (EC 2.5.1.66), encoded by fig|882.5.peg.2963.

Synthesis and degradation of ketone bodies
- H2O + Acetyl-CoA + Acetoacetyl-CoA => CoA + H+ + HMG-CoA in the cytosol_0. acetyl CoA acetoacetyl CoA C acetyltransferase thioester hydrolysing carboxymethyl forming (EC 2.3.3.10, 4.1.3.5), encoded by fig|882.5.peg.3094.

Ether lipid metabolism
- CMP + 2 H+ + Plasmenylethanolamine <=> CDPethanolamine + 1-Alkenyl-2-acylglycerol in the cytosol_0. rxn07261 (EC 2.7.8.1), encoded by fig|882.5.peg.2267.
- CDPethanolamine + 1-Alkyl-2-acylglycerol <=> CMP + 2 H+ + 1-Alkyl-2-acylglycerophosphoethanolamine in the cytosol_0. CDPethanolamine 1 alkyl 2 acylglycerol ethanolaminephosphotransferase (EC 2.7.8.1), encoded by fig|882.5.peg.2267.

succinoglycan biosynthesis
- UDP-galactose + Undecaprenylphosphate <=> UMP + alpha-D-Galactosyl-diphosphoundecaprenol in the cytosol_0. UDP galactose:undecaprenyl-phosphate galactose phosphotransferase (EC 2.7.8.6), encoded by fig|882.5.peg.268.

Aminobenzoate degradation
- H2O + Dihydrophloroglucinol <=> H+ + 3-Hydroxy-5-oxohexanoate in the cytosol_0. rxn07622 (EC 3.7.1.-), encoded by fig|882.5.peg.2874.
- H+ + 4-Hydroxybenzoate <=> CO2 + Phenol in the cytosol_0. 4 hydroxybenzoate carboxy lyase phenol forming (EC 4.1.1.61), encoded by fig|882.5.peg.2696.

Indole alkaloid biosynthesis
- S-Adenosyl-L-methionine + 16-Methoxy-2,3-dihydro-3-hydroxytabersonine <=> S-Adenosyl-homocysteine + H+ + Deacetoxyvindoline in the cytosol_0. S Adenosyl L methionine 16 methoxy 2 3 dihydro 3 hydroxytabersonine N methyltransferase (EC 2.1.1.99), encoded by fig|882.5.peg.2214.

DDT degradation
- H2O + 6-Oxo-2-hydroxy-7-(4'-chlorophenyl)-3,8,8-trichloroocta-2E,4E,7E- trienoate <=> H+ + 2-(4'-Chlorophenyl)-3,3-dichloropropenoate + 2-Hydroxy-3-chloropenta-2,4-dienoate in the cytosol_0. rxn06905 (EC 3.7.1.-), encoded by fig|882.5.peg.2874.

superoxide radicals degradation
- 2 H+ + 2 O2- => O2 + H2O2 in the cytosol_0. Superoxide:superoxide oxidoreductase (EC 1.15.1.1), encoded by fig|882.5.peg.2182.

superpathway of chorismate metabolism
- H2O + GTP => Formate + H+ + 7,8-Dihydroneopterin 3'-triphosphate in the cytosol_0. GTP 7,8-8,9-dihydrolase (EC 3.5.4.16), encoded by (fig|882.5.peg.2613) or (fig|882.5.peg.419).
- 1-4-Dihydroxy-2-naphthoate + Farnesylfarnesylgeraniol => CO2 + PPi + 2-Demethylmenaquinol 8 in the cytosol_0. 1,4-dihydroxy-2-naphthoate octaprenyltransferase (EC 2.5.1.74), encoded by unknown gene.

rubber biosynthesis
- Isopentenyldiphosphate + Farnesyldiphosphate => PPi + H+ + trans,trans,cis-Geranylgeranyl diphosphate in the cytosol_0. Farnesyl diphosphate Isopentenyl diphosphate farnesyl cistransferase (EC 2.5.1.-), encoded by fig|882.5.peg.814.

beta-Alanine metabolism
- beta-Alanyl-CoA <=> NH3 + Acrylyl-CoA in the cytosol_0. beta alanyl CoA ammonia lyase acryloyl CoA forming (EC 4.3.1.6), encoded by fig|882.5.peg.1032.
- ATP + beta-Alanine + Pantoate => PPi + AMP + 2 H+ + PAN in the cytosol_0. Pantoate beta alanine ligase AMP forming (EC 6.3.2.1), encoded by fig|882.5.peg.2217.

Lipid A-core biosynthesis (E. coli K-12)
- 3 H+ + kdo2-lipid a + ADP-L-glycero-D-manno-heptose => ADP + heptosyl-kdo2-lipidA in the cytosol_0. heptosyltransferase I (LPS core synthesis) (EC 2.4.-.-), encoded by unknown gene.
- ADP-L-glycero-D-manno-heptose + heptosyl-kdo2-lipidA <=> ADP + heptosyl-heptosyl-kdo2-lipidA in the cytosol_0. heptosyltransferase II (LPS core synthesis) (EC 2.-.-.-), encoded by (fig|882.5.peg.1798) or (fig|882.5.peg.992) or (fig|882.5.peg.1175).

sophoraflavanone G biosynthesis
- DMAPP + Leachianone G <=> PPi + H+ + Sophoraflavanone G in the cytosol_0. dimethylallyl-diphosphate:leachianone-G 2''-dimethylallyltransferase (EC 2.5.1.71), encoded by fig|882.5.peg.1411.

Polyketide sugar unit biosynthesis
- dTDP-4-oxo-2,6-dideoxy-D-glucose <=> dTDP-4-oxo-2,6-dideoxy-L-mannose in the cytosol_0. dTDP-4-oxo-2,6-dideoxy-D-glucose 3,5-epimerase (EC 5.1.3.-), encoded by fig|882.5.peg.3047.

Tropane, piperidine and pyridine alkaloid biosynthesis
- Acetyl-CoA + Pseudotropine <=> CoA + Acetylpseudotropine in the cytosol_0. acetyl-CoA:pseudotropine O-acetyltransferase (EC 2.3.1.186), encoded by fig|882.5.peg.585.

glycerol degradation V
- Phosphoenolpyruvate + Glycerone <=> Pyruvate + Glycerone-phosphate in the cytosol_0. Phosphoenolpyruvate:glycerone phosphotransferase (EC 2.7.1.121), encoded by (fig|882.5.peg.924) or (fig|882.5.peg.924) or (fig|882.5.peg.924) or (fig|882.5.peg.923) or (fig|882.5.peg.924) or (fig|882.5.peg.922).

Fatty Acid Degradation
- NAD + 1-Alcohol <=> NADH + H+ + RCHO in the cytosol_0. primary_alcohol:NAD+ oxidoreductase (EC 1.1.1.1, 1.1.1.71), encoded by (fig|882.5.peg.2178) or (fig|882.5.peg.2606) or (fig|882.5.peg.2169).

Glutathione metabolism
- H2O + Cys-Gly <=> Glycine + L-Cysteine in the cytosol_0. L cysteinylglycine dipeptidase (EC 3.4.11.1, 3.4.11.2, 3.4.11.23), encoded by (fig|882.5.peg.1236) or (fig|882.5.peg.392) or (fig|882.5.peg.281) or (fig|882.5.peg.2037) or (fig|882.5.peg.2037).
- L-Glutamate + Cys-Gly => H2O + GSH in the cytosol_0. glutathione gamma glutamylaminopeptidase (EC 2.3.2.2, 3.4.19.13), encoded by unknown gene.

Selenocompound metabolism
- H2O + Selenomethionine <=> NH3 + 2-Oxobutyrate + Methaneselenol in the cytosol_0. Selenomethionine methanethiol-lyase (deaminating) (EC 4.4.1.1, 4.4.1.11), encoded by fig|882.5.peg.2396.
- H2O + ATP + Selenide <=> Phosphate + AMP + 2 H+ + Selenophosphate in the cytosol_0. ATP:selenide, water phosphotransferase (EC 2.7.9.3), encoded by fig|882.5.peg.1244.

superpathway of phospholipid biosynthesis II (plants)
- CTP + N-Methylethanolamine phosphate <=> PPi + CDP-N-methylethanolamine in the cytosol_0. CTP:N-methylethanolamine-phosphate cytidylyltransferase (EC 2.7.7.57), encoded by fig|882.5.peg.1353.

ATP biosynthesis
- ADP [cytosol_0] + Phosphate [cytosol_0] + 4 H+ [extracellular_0] <=> H2O [cytosol_0] + ATP [cytosol_0] + 3 H+ [cytosol_0]. F1 ATPase (EC 3.6.3.14, 7.1.2.2), encoded by unknown genes and (fig|882.5.peg.729) and (fig|882.5.peg.730) and (fig|882.5.peg.733) and (fig|882.5.peg.731) and (fig|882.5.peg.732) and (fig|882.5.peg.863) and unknown gene.

adenosylcobalamin biosynthesis II (aerobic)
- S-Adenosyl-L-methionine + UroporphyrinogenIII <=> S-Adenosyl-homocysteine + H+ + Precorrin 1 in the cytosol_0. S-adenosyl-L-methionine:uroporphyrinogen-III C-methyltransferase (EC 2.1.1.107), encoded by fig|882.5.peg.690.
- S-Adenosyl-L-methionine + Precorrin 1 <=> S-Adenosyl-homocysteine + Precorrin 2 in the cytosol_0. S-adenosyl-L-methionine:precorrin-1 C-methyltransferase (EC 2.1.1.107), encoded by fig|882.5.peg.690.

D-Alanine metabolism
- L-Alanine <=> D-Alanine in the cytosol_0. alanine racemase (EC 5.1.1.1), encoded by fig|882.5.peg.899.
- ATP + 2 D-Alanine => ADP + Phosphate + H+ + Ala-Ala in the cytosol_0. D-AlanineD-Alanine ligase (ADP-forming) (EC 6.3.2.4), encoded by unknown gene.

Dioxin degradation
- H2O + 2-Hydroxy-6-oxo-(2'-aminophenyl)-hexa-2,4-dienoate <=> H+ + Anthranilate + Oxopent-4-enoate in the cytosol_0. 2-Hydroxy-6-oxo-(2'-aminophenyl)-hexa-2,4-dienoate benzoylhydrolase (EC 3.7.1.-, 3.7.1.13), encoded by fig|882.5.peg.2874.

Caprolactam degradation
- H2O + O2 + Cyclohexanamine <=> NH3 + H2O2 + Cyclohexanone in the cytosol_0. Cyclohexylamine:oxygen oxidoreductase (deaminating) (EC 1.4.3.12), encoded by (fig|882.5.peg.2805) or (fig|882.5.peg.1659).

aerobic respiration I (cytochrome c)
- NADH + H+ + Ubiquinone-8 => NAD + Ubiquinol-8 in the cytosol_0. dihydronicotinamide adenine dinucleotide coenzyme Q reductase (EC 1.6.5.2, 1.6.5.3, 1.6.5.9), encoded by (fig|882.5.peg.1279) or (fig|882.5.peg.1094).
- Succinate + Ubiquinone-8 <=> Fumarate + Ubiquinol-8 in the cytosol_0. fumarate reductase complex ie FRD involved in anaerobic respiration repressed in aerobic respiration (EC 1.3.5.1, 1.3.99.1), encoded by (fig|882.5.peg.2967) or (((fig|882.5.peg.2418) or (fig|882.5.peg.2968)) and (fig|882.5.peg.2967)).

L-methionine degradation II
- L-Methionine <=> MTTL + 2-Aminobut-2-enoate in the cytosol_0. L-methionine methanethiol-lyase (EC 4.4.1.11), encoded by fig|882.5.peg.2396.

Xylene degradation
- H2O + 2-Hydroxy-6-oxo-7-methylocta-2,4-dienoate <=> H+ + Oxopent-4-enoate + Isobutyrate in the cytosol_0. 2-Hydroxy-6-oxo-7-methylocta-2,4-dienoate acylhydrolase (EC 3.7.1.-), encoded by fig|882.5.peg.2874.
- Acetate + H+ + Oxopent-4-enoate <=> H2O + 2-Hydroxy-6-oxo-hept-2,4-dienoate in the cytosol_0. 2-hydroxymuconic semi-aldehyde (m-xylene) (EC 3.7.1.-), encoded by fig|882.5.peg.2874.

Carotenoid biosynthesis
- Violaxanthin <=> Neoxanthin in the cytosol_0. violaxanthin-neoxanthin isomerase (epoxide-opening) (EC 5.3.99.9), encoded by fig|882.5.peg.2656.
- 9'-cis-Neoxanthin <=> 9-cis-Violaxanthin in the cytosol_0. violaxanthin neoxanthin isomerase epoxide opening (EC 5.3.99.9), encoded by fig|882.5.peg.2656.

Cyanoamino acid metabolism
- (Z)-Phenylacetaldehyde oxime <=> H2O + Benzyl cyanide in the cytosol_0. (Z)-phenylacetaldehyde-oxime hydro-lyase (EC 4.99.1.7), encoded by fig|882.5.peg.899.

Metabolism of xenobiotics by cytochrome P450
- NADH + H+ + Chloral hydrate <=> H2O + NAD + Trichloroethanol in the cytosol_0. Trichloroethanol:NAD+ oxidoreductase (EC 1.1.1.1), encoded by (fig|882.5.peg.2606) or (fig|882.5.peg.2178) or (fig|882.5.peg.2169).

Glycosphingolipid biosynthesis - ganglio series
- CMP-N-acetylneuraminate + GM3 <=> CMP + H+ + GD3 in the cytosol_0. CMP N acetylneuraminate alpha N acetylneuraminyl 2 3 beta D galactoside alpha 2 8 N acetylneuraminyltransferase (EC 2.4.99.8), encoded by fig|882.5.peg.1261.

Zeatin biosynthesis
- ATP + DMAPP <=> PPi + H+ + Isopentenyl-ATP in the cytosol_0. 2-Isopentenyl-diphosphate:ATP delta2-isopentenyltransferase (EC 2.5.1.-, 2.5.1.112), encoded by fig|882.5.peg.1196.
- ADP + DMAPP <=> PPi + H+ + Isopentenyl-ADP in the cytosol_0. 2-Isopentenyl-diphosphate:ADP delta2-isopentenyltransferase (EC 2.5.1.-, 2.5.1.112), encoded by fig|882.5.peg.1196.

long-chain fatty acid activation
- ATP + CoA + ocdca => PPi + AMP + H+ + strcoa in the cytosol_0. acyl coenzyme A ligase (EC 6.2.1.3), encoded by (fig|882.5.peg.1351) or (fig|882.5.peg.2829) or (fig|882.5.peg.2782).
- ATP + CoA + Myristic acid => PPi + AMP + H+ + Myristoyl-CoA in the cytosol_0. acyl coenzyme A ligase (EC 6.2.1.3), encoded by (fig|882.5.peg.2782) or (fig|882.5.peg.2829) or (fig|882.5.peg.1351).

L-lysine biosynthesis V
- NADPH + H+ + N2-Acetyl-L-aminoadipyl-delta-phosphate => NADP + Phosphate + N2-Acetyl-L-aminoadipate semialdehyde in the cytosol_0. rxn04658 (EC 1.2.1.-), encoded by fig|882.5.peg.2764.

Sesquiterpenoid and triterpenoid biosynthesis
- Farnesyldiphosphate <=> PPi + H+ + alpha-Farnesene in the cytosol_0. 2E 6E farnesyl diphosphate lyase 3E 6E alpha farnesene forming (EC 4.2.3.46), encoded by fig|882.5.peg.838.

Drug metabolism - other enzymes
- PRPP + 5-FU <=> PPi + 5-Fluorouridine monophosphate in the cytosol_0. 5 fluorouridine monophosphate diphosphate phospho alpha D ribosyl transferase (EC 2.4.2.10), encoded by fig|882.5.peg.157.
- H2O + H+ + 5'-Deoxy-5-fluorocytidine <=> NH3 + Doxifluridine in the cytosol_0. 5'-deoxy-5-fluorocytidine aminohydrolase (EC 3.5.4.5), encoded by fig|882.5.peg.307.

sedoheptulose bisphosphate bypass
- ATP + Sedoheptulose7-phosphate <=> ADP + H+ + Sedoheptulose 1,7-bisphosphate in the cytosol_0. ATP:Sedoheptulose 7-phosphate 1-phosphotransferase (EC 2.7.1.11), encoded by fig|882.5.peg.1875.

L-cysteine degradation III
- HCN + Mercaptopyruvate <=> Pyruvate + H+ + Thiocyanate in the cytosol_0. 3-mercaptopyruvate:cyanide sulfurtransferase (EC 2.8.1.2), encoded by fig|882.5.peg.2316.

superpathway of purine nucleotides de novo biosynthesis II
- ATP + Formate + GAR => ADP + Phosphate + H+ + N-Formyl-GAR in the cytosol_0. glycinamide ribonucleotide transformylase (EC 2.1.2.-), encoded by fig|882.5.peg.680.

2'-deoxymugineic acid phytosiderophore biosynthesis
- 3 S-Adenosyl-L-methionine <=> 4 H+ + 3 5-Methylthioadenosine + Nicotianamine in the cytosol_0. S adenosyl L methionine S adenosyl L methionine 3 amino 3 carboxypropyltransferase (EC 2.5.1.43), encoded by fig|882.5.peg.620.

superpathway of (Kdo)2-lipid A biosynthesis
- D-Ribulose5-phosphate => D-Arabinose5-phosphate in the cytosol_0. D arabinose 5 phosphate aldose ketose isomerase (EC 5.3.1.13), encoded by unknown gene.

L-leucine degradation I
- NAD + CoA + 4MOP => NADH + CO2 + Isovaleryl-CoA in the cytosol_0. 4 methyl 2 oxopentanoate NAD oxidoreductase CoA mehtylpropanoylating (EC 1.2.1.25), encoded by unknown gene.

L-isoleucine degradation I
- NAD + CoA + 3MOP => NADH + CO2 + 2-Methylbutyryl-CoA in the cytosol_0. S 3 methyl 2 oxopentanoate NAD 2 oxidoreductase CoA methylbutanoylating (EC 1.2.1.-, 1.2.1.25), encoded by unknown gene.